AGORA2 Streptococcus mutans SM6: Miscellaneous
Organism: Streptococcus mutans SM6
6 reactions and 10 genes.

1. D-Glyceraldehyde 3-phosphate phosphatase
   L-arginine + Glyceraldehyde 3-phosphate ⇌ H+ + L-N2-(2-Carboxyethyl)arginine + phosphate  (cytosol)
   Genes: WP_002296306.1 or WP_002262980.1 or SMU82_RS03430 or SMU82_RS00340

2. Carboxylic Acid Dissociation, EC 4.2.1.1
   CO2 + H2O ⇌ H+ + Bicarbonate  (cytosol)
   Genes: (SMU82_RS07785 or I6L88_RS01765 or SMU82_RS02695) or WP_002262519.1

3. alcohol:NAD+ oxidoreductase
   2-Hydroxymethylnaphthalene + NAD+ ⇌ 2-Naphthaldehyde + H+ + NADH  (cytosol)
   Genes: SMU82_RS02975 or SMU82_RS05815

4. alcohol:NAD+ oxidoreductase
   1-Hydroxymethylnaphthalene + NAD+ ⇌ 1-Naphthaldehyde + H+ + NADH  (cytosol)
   Genes: SMU82_RS02975 or SMU82_RS05815

5. primary_alcohol:NAD+ oxidoreductase
   Primary alcohol + NAD+ ⇌ Aldehyde + H+ + NADH  (cytosol)
   Genes: SMU82_RS05815 or SMU82_RS02975

6. Secondary_alcohol:NAD+ oxidoreductase
   Secondary alcohol + NAD+ ⇌ H+ + Ketone + NADH  (cytosol)
   Genes: SMU82_RS05815 or SMU82_RS02975